Cardiolipin Biosynthesis CL(i-15:0/i-18:0/i-19:0/a-25:0) (PW551637)

Organism: Mus musculus
Category: Metabolic
Propagated by homology from PW485219

Reactions among these elements:
1. Dihydroxyacetone phosphate + NADH => Glycerol 3-phosphate + NAD; catalysed by Glycerol-3-phosphate dehydrogenase [NAD(+)], cytoplasmic (Gpd1)
2. Isopentadecanoyl-CoA + Glycerol 3-phosphate => Coenzyme A + LysoPA(i-15:0/0:0); catalysed by Glycerol-3-phosphate acyltransferase

Proteins:
Glycerol-3-phosphate dehydrogenase [NAD(+)], cytoplasmic (Gpd1, P13707); Glycerol-3-phosphate dehydrogenase [NAD(+)], cytoplasmic (Gpd1, Q5DTS5); 1-Acyl-sn-glycerol-3-phosphate acyltransferase epsilon (Agpat5, Q9D1E8); 1-acyl-sn-glycerol-3-phosphate acyltransferase epsilon (Agpat5, Q8CGN6); Phosphatidate cytidylyltransferase 2 (Cds2, Q99L43); Phosphatidate cytidylyltransferase 2 (Cds2, Q6NSU1); CDP-diacylglycerol--glycerol-3-phosphate 3-phosphatidyltransferase, mitochondrial (Pgs1, Q8BHF7); CDP-diacylglycerol--glycerol-3-phosphate 3-phosphatidyltransferase, mitochondrial (Pgs1, Q8R4R7); Phosphatidylglycerophosphatase and protein-tyrosine phosphatase 1 (Ptpmt1, Q66GT5); Phosphatidylglycerophosphatase and protein-tyrosine phosphatase 1 (Ptpmt1, Q9D622); Glycerol-3-phosphate acyltransferase; Cardiolipin synthase

Genes in the diagram:
Gpam, Crls1

Metabolites:
CDP-DG(i-15:0/i-18:0); CDP-DG(i-19:0/a-25:0); Coenzyme A; Cytidine monophosphate; Cytidine triphosphate; Dihydroxyacetone phosphate; Glycerol 3-phosphate; Hydrogen Ion; Isooctadecanoyl-CoA; Isopentadecanoyl-CoA; LysoPA(i-15:0/0:0); NAD; NADH; PG(16:0/16:0); Phosphate; Pyrophosphate; Water

Summary:
Cardiolipin (CL) is an important component of the inner mitochondrial membrane where it constitutes about 20% of the total lipid composition. It is essential for the optimal function of numerous enzymes that are involved in mitochondrial energy metabolism (Wikipedia). Cardiolipin biosynthesis occurs mainly in the mitochondria, but there also exists an alternative synthesis route for CDP-diacylglycerol that takes place in the endoplasmic reticulum. This second route may supplement this pathway. All membrane-localized enzymes are coloured dark green in the image. First, dihydroxyacetone phosphate (or glycerone phosphate) from glycolysis is used by the cytosolic enzyme glycerol-3-phosphate dehydrogenase [NAD(+)] to synthesize sn-glycerol 3-phosphate. Second, the mitochondrial outer membrane enzyme glycerol-3-phosphate acyltransferase esterifies an acyl-group to the sn-1 position of sn-glycerol 3-phosphate to form 1-acyl-sn-glycerol 3-phosphate (lysophosphatidic acid or LPA). Third, the enzyme 1-acyl-sn-glycerol-3-phosphate acyltransferase converts LPA into phosphatidic acid (PA or 1,2-diacyl-sn-glycerol 3-phosphate) by esterifying an acyl-group to the sn-2 position of the glycerol backbone. PA is then transferred to the inner mitochondrial membrane to continue cardiolipin synthesis. Fourth, magnesium-dependent phosphatidate cytidylyltransferase catalyzes the conversion of PA into CDP-diacylglycerol. Fifth, CDP-diacylglycerol--glycerol-3-phosphate 3-phosphatidyltransferase synthesizes phosphatidylglycerophosphate (PGP). Sixth, phosphatidylglycerophosphatase and protein-tyrosine phosphatase dephosphorylates PGP to form phosphatidylglycerol (PG). Last, cardiolipin synthase catalyzes the synthesis of cardiolipin by transferring a phosphatidyl group from a second CDP-diacylglycerol to PG. It requires a divalent metal cation cofactor.